Published model iMM904: Threonine and Lysine Metabolism
Organism: Saccharomyces cerevisiae S288C
14 reactions and 10 genes.
The model file names no subsystems; reactions are grouped by the subsystem or pathway that their identifiers have in BiGG, VMH, KEGG or MetaCyc, so a group may be only a fragment of its pathway.

1. L aminoadipate semialdehyde dehydrogenase NADPH (AASAD1), EC 1.2.1.95, 1.2.1.
   L 2 Aminoadipate + ATP + H + Nicotinamide adenine dinucleotide phosphate reduced → L 2 Aminoadipate 6 semialdehyde + AMP + NADP+ + Diphosphate  (cytosol)
   Genes: LYS2 [YBR115C] and LYS5 [YGL154C]

2. saccharopine dehydrogenase NADP L glutamate forming (SACCD1), EC 1.5.1.10, 1.5.1.9
   L 2 Aminoadipate 6 semialdehyde + L Glutamate + H + Nicotinamide adenine dinucleotide phosphate reduced ⇌ H2O + NADP+ + L Saccharopine  (cytosol)
   Genes: LYS9 [YNR050C]

3. saccharopine dehydrogenase NAD L lysine forming (SACCD2), EC 1.5.1.7
   H2O + NAD+ + L Saccharopine ⇌ 2 Oxoglutarate + H + L Lysine + Nicotinamide adenine dinucleotide reduced  (cytosol)
   Genes: LYS1 [YIR034C]

4. L aminoadipate semialdehyde dehydrogenase NADH (AASAD2), EC 1.2.1.31
   L 2 Aminoadipate + ATP + H + Nicotinamide adenine dinucleotide reduced → L 2 Aminoadipate 6 semialdehyde + AMP + NAD+ + Diphosphate  (cytosol)
   Genes: LYS2 [YBR115C] and LYS5 [YGL154C]

5. L allo threonine dehydrogenase (ATHRDHr), EC 1.1.1.381
   L Allo threonine + NADP+ ⇌ L 2 Amino 3 oxobutanoate + H + Nicotinamide adenine dinucleotide phosphate reduced  (cytosol)
   Genes: ORA1 [YMR226C]

6. L 2 amino 3 oxobutanoate decarboxylation spontaneous (AOBUTDs), EC 1.1.1.381
   L 2 Amino 3 oxobutanoate + H → Aminoacetone + CO2  (cytosol)

7. homoserine kinase (HSK), EC 2.7.1.39
   ATP + L Homoserine → ADP + H + O Phospho L homoserine  (cytosol)
   Genes: THR1 [YHR025W]

8. threonine synthase (THRS), EC 4.2.3.1
   H2O + O Phospho L homoserine → Phosphate + L Threonine  (cytosol)
   Genes: THR4 [YCR053W]

9. 2 methylcitrate dehydratase mitochondrial (MCITDm)
   2 Hydroxybutane 1 2 4 tricarboxylate ⇌ But 1 ene 1 2 4 tricarboxylate + H2O  (mitochondria)

10. homoacontinate hydratase mitochondrial (HACNHm), EC 4.2.1.114, 4.2.1.36
   But 1 ene 1 2 4 tricarboxylate + H2O ⇌ Homoisocitrate  (mitochondria)
   Genes: LYS4 [YDR234W]

11. homoisocitrate dehydrogenase (HICITDm), EC 1.1.1.155, 1.1.1.286, 1.1.1.87
   Homoisocitrate + NAD+ ⇌ H + Nicotinamide adenine dinucleotide reduced + Oxaloglutarate  (mitochondria)
   Genes: LYS12 [YIL094C]

12. non enzymatic reaction (OXAGm), EC 1.1.1.286, 1.1.1.87
   H + Oxaloglutarate ⇌ 2 Oxoadipate + CO2  (mitochondria)

13. L threonine deaminase mitochondrial (THRD_Lm), EC 4.3.1.19
   L Threonine → 2 Oxobutanoate + Ammonium  (mitochondria)
   Genes: ILV1 [YER086W]

14. 2 Oxobutanoate dehydrogenase (OBDHm)
   2 Oxobutanoate + CoA + NAD+ → CO2 + Nicotinamide adenine dinucleotide reduced + Propanoyl CoA  (mitochondria)